A KEGG organism pathway
Organism: Osmerus eperlanus (European smelt) (Eukaryotes > Animals > Fishes > other Teleostei)
Genes are placed on KEGG's reference pathway by orthology. The organism may not use every step.

## Reaction sequence 1
1. L-Tryptophan => L-Formylkynurenine. L-Tryptophan + Oxygen <=> L-Formylkynurenine (R00678, EC 1.13.11.11, 1.13.11.52). Catalysed by tryptophan 2,3-dioxygenase: tdo2a (134032855); indoleamine 2,3-dioxygenase: ido1 (134011930), 134022765.
2. L-Formylkynurenine => L-Kynurenine. L-Formylkynurenine + H2O <=> Formate + L-Kynurenine (R01959, EC 3.5.1.9). Catalysed by arylformamidase: afmid (134016571).
3. L-Kynurenine => 3-Hydroxy-L-kynurenine. L-Kynurenine + Oxygen + NADPH + H+ <=> 3-Hydroxy-L-kynurenine + NADP+ + H2O (R01960, EC 1.14.13.9). Catalysed by kynurenine 3-monooxygenase: 134022412.
4. 3-Hydroxy-L-kynurenine => 3-Hydroxyanthranilate. 3-Hydroxy-L-kynurenine + H2O <=> 3-Hydroxyanthranilate + L-Alanine (R02668, EC 3.7.1.3). Catalysed by kynureninase: kynu (134007777).
5. 3-Hydroxyanthranilate => 2-Amino-3-carboxymuconate semialdehyde. 3-Hydroxyanthranilate + Oxygen <=> 2-Amino-3-carboxymuconate semialdehyde (R02665, EC 1.13.11.6). Catalysed by 3-hydroxyanthranilate 3,4-dioxygenase: haao (134022375).
6. 2-Amino-3-carboxymuconate semialdehyde => Quinolinate. Quinolinate + H2O <=> 2-Amino-3-carboxymuconate semialdehyde (R04293). Non-enzymatic.
7. Quinolinate => Nicotinate D-ribonucleotide. Nicotinate D-ribonucleotide + Diphosphate + CO2 <=> Quinolinate + 5-Phospho-alpha-D-ribose 1-diphosphate (R03348, EC 2.4.2.19). Catalysed by nicotinate-nucleotide pyrophosphorylase (carboxylating): 134008673.
8. Nicotinate D-ribonucleotide => Deamino-NAD+. ATP + Nicotinate D-ribonucleotide <=> Diphosphate + Deamino-NAD+ (R03005, EC 2.7.7.1, 2.7.7.18). Catalysed by nicotinamide mononucleotide adenylyltransferase: nmnat1 (134019404), nmnat2 (134036266), nmnat3 (134036738).
9. Deamino-NAD+ => NAD+. ATP + Deamino-NAD+ + L-Glutamine + H2O <=> AMP + Diphosphate + NAD+ + L-Glutamate (R00257, EC 6.3.5.1). Catalysed by NAD+ synthase (glutamine-hydrolysing): nadsyn1 (134028257).

## Reaction sequence 2 (genes listed for only part of it)
1. 4-Hydroxybenzoate + all-trans-Polyprenyl diphosphate => 4-Hydroxy-3-polyprenylbenzoate. all-trans-Polyprenyl diphosphate + 4-Hydroxybenzoate <=> 4-Hydroxy-3-polyprenylbenzoate + Diphosphate (R05000, EC 2.5.1.39). Catalysed by 4-hydroxybenzoate polyprenyltransferase: coq2 (134011876).
2. 4-Hydroxy-3-polyprenylbenzoate => 3,4-Dihydroxy-5-polyprenylbenzoate. 4-Hydroxy-3-polyprenylbenzoate + 2 Reduced [2Fe-2S] ferredoxin + Oxygen + 2 H+ <=> 3,4-Dihydroxy-5-polyprenylbenzoate + 2 Oxidized [2Fe-2S] ferredoxin + H2O (R08770, EC 1.14.15.45). Catalysed by 4-hydroxy-3-polyprenylbenzoate 5-hydroxylase / 2-methoxy-6-polyprenylphenol 4-hydroxylase: coq6 (134026935).
3. 3,4-Dihydroxy-5-polyprenylbenzoate => 3-Methoxy-4-hydroxy-5-polyprenylbenzoate. 3,4-Dihydroxy-5-polyprenylbenzoate + S-Adenosyl-L-methionine <=> 3-Methoxy-4-hydroxy-5-polyprenylbenzoate + S-Adenosyl-L-homocysteine (R08771, EC 2.1.1.114). Catalysed by polyprenyldihydroxybenzoate methyltransferase / 3-demethylubiquinol 3-O-methyltransferase: coq3 (134023200).
4. 3-Methoxy-4-hydroxy-5-polyprenylbenzoate => 2-Polyprenyl-6-methoxyphenol. 3-Methoxy-4-hydroxy-5-polyprenylbenzoate <=> 2-Polyprenyl-6-methoxyphenol + CO2 (R08772, EC 4.1.1.130). Catalysed by 4-hydroxy-3-methoxy-5-polyprenylbenzoate decarboxylase: coq4 (134038908).
5. 2-Polyprenyl-6-methoxyphenol => 2-Methoxy-6-all-trans-polyprenyl-1,4-benzoquinol. 2-Polyprenyl-6-methoxyphenol + 2 Reduced [2Fe-2S] ferredoxin + Oxygen + 2 H+ <=> 2-Methoxy-6-all-trans-polyprenyl-1,4-benzoquinol + 2 Oxidized [2Fe-2S] ferredoxin + H2O (R13426, EC 1.14.15.46). Catalysed by 4-hydroxy-3-polyprenylbenzoate 5-hydroxylase / 2-methoxy-6-polyprenylphenol 4-hydroxylase: coq6.
6. 2-Methoxy-6-all-trans-polyprenyl-1,4-benzoquinol => 5-Methoxy-2-methyl-3-(all-trans-polyprenyl)benzene-1,4-diol. S-Adenosyl-L-methionine + 2-Methoxy-6-all-trans-polyprenyl-1,4-benzoquinol <=> S-Adenosyl-L-homocysteine + 5-Methoxy-2-methyl-3-(all-trans-polyprenyl)benzene-1,4-diol (R09737, EC 2.1.1.201). Catalysed by 2-methoxy-6-polyprenyl-1,4-benzoquinol methylase: coq5 (134011868).
7. 5-Methoxy-2-methyl-3-(all-trans-polyprenyl)benzene-1,4-diol => 2-Polyprenyl-3-methyl-6-methoxy-1,4-benzoquinone. Reaction R13456. No gene is listed for this step.
8. 2-Polyprenyl-3-methyl-6-methoxy-1,4-benzoquinone => 2-Polyprenyl-3-methyl-5-hydroxy-6-methoxy-1,4-benzoquinone. 2-Polyprenyl-3-methyl-6-methoxy-1,4-benzoquinone + NADH + Oxygen <=> 2-Polyprenyl-3-methyl-5-hydroxy-6-methoxy-1,4-benzoquinone + NAD+ + H2O (R13408, EC 1.14.13.253). Catalysed by 3-demethoxyubiquinone 3-hydroxylase (NADH): coq7 (134008636), 134036665.
9. 2-Polyprenyl-3-methyl-5-hydroxy-6-methoxy-1,4-benzoquinone => Ubiquinone. 2-Polyprenyl-3-methyl-5-hydroxy-6-methoxy-1,4-benzoquinone + S-Adenosyl-L-methionine <=> Ubiquinone + S-Adenosyl-L-homocysteine (R08781, EC 2.1.1.64). Catalysed by polyprenyldihydroxybenzoate methyltransferase / 3-demethylubiquinol 3-O-methyltransferase: coq3.

## Reaction sequence 3 (genes listed for only part of it)
1. Glycine => 5-Aminolevulinate. Reaction R00830. No gene is listed for this step.
2. 5-Aminolevulinate => Porphobilinogen. 2 5-Aminolevulinate <=> Porphobilinogen + 2 H2O (R00036, EC 4.2.1.24). Catalysed by porphobilinogen synthase: alad (134038660).
3. Porphobilinogen => Hydroxymethylbilane. 4 Porphobilinogen + H2O <=> Hydroxymethylbilane + 4 Ammonia (R00084, EC 2.5.1.61). Catalysed by hydroxymethylbilane synthase: hmbsb (134028662), hmbsa (134039208).
4. Hydroxymethylbilane => Uroporphyrinogen III. Hydroxymethylbilane <=> Uroporphyrinogen III + H2O (R03165, EC 4.2.1.75). Catalysed by uroporphyrinogen-III synthase: uros (134031435).
5. Uroporphyrinogen III => Coproporphyrinogen III. Uroporphyrinogen III <=> Coproporphyrinogen III + 4 CO2 (R03197, EC 4.1.1.37). Catalysed by uroporphyrinogen decarboxylase: urod (134036841).
6. Coproporphyrinogen III => Protoporphyrinogen IX. Coproporphyrinogen III + Oxygen <=> Protoporphyrinogen IX + 2 CO2 + 2 H2O (R03220, EC 1.3.3.3). Catalysed by coproporphyrinogen III oxidase: cpox (134012876).
7. Protoporphyrinogen IX => Protoporphyrin. Protoporphyrinogen IX + 3 Oxygen <=> Protoporphyrin + 3 Hydrogen peroxide (R03222, EC 1.3.3.4). Catalysed by protoporphyrinogen/coproporphyrinogen III oxidase: ppox (134023432).
8. Protoporphyrin => Heme. Protoporphyrin + Fe2+ <=> Heme + 2 H+ (R00310, EC 4.98.1.1). Catalysed by protoporphyrin/coproporphyrin ferrochelatase: fech (134038901).

## Reaction sequence 4
1. IMP => N6-(1,2-Dicarboxyethyl)-AMP. GTP + IMP + L-Aspartate <=> GDP + Orthophosphate + N6-(1,2-Dicarboxyethyl)-AMP (R01135, EC 6.3.4.4). Catalysed by adenylosuccinate synthase: adss2 (134022515), 134024834, adss1 (134026940), adss2l (134039786).
2. N6-(1,2-Dicarboxyethyl)-AMP => AMP. N6-(1,2-Dicarboxyethyl)-AMP <=> Fumarate + AMP (R01083, EC 4.3.2.2). Catalysed by adenylosuccinate lyase: adsl (134039364).
3. AMP => ADP. ATP + AMP <=> 2 ADP (R00127, EC 2.7.4.3). Catalysed by adenylate kinase: ak2 (134006763), ak8 (134015109), ak4 (134015710), ak7b (134026786), ak5 (134036369), ak1 (134038984); adenylate kinase: ak6 (134015085); adenylate/nucleoside-diphosphate kinase: ak9 (134025461). Alternatively: Nucleoside triphosphate + AMP <=> NDP + ADP (R00333, EC 2.7.4.10). Catalysed by nucleoside-triphosphate--adenylate kinase: ak3 (134033408).
4. ADP => ATP. ATP + NDP <=> ADP + Nucleoside triphosphate (R00331, EC 2.7.4.6). Catalysed by nucleoside-diphosphate kinase: nme7 (134011304), 134015446, 134016781, nme6 (134025260), nme4 (134038825), nme3 (134039163); adenylate/nucleoside-diphosphate kinase: ak9.

## Reaction sequence 5
1. UMP <=> UDP. ATP + UMP <=> ADP + UDP (R00158, EC 2.7.4.14). Catalysed by UMP-CMP kinase: cmpk1 (134036652).
2. UDP <=> UTP. ATP + UDP <=> ADP + UTP (R00156, EC 2.7.4.6). Catalysed by nucleoside-diphosphate kinase: nme7, 134015446, 134016781, nme6, nme4, nme3; adenylate/nucleoside-diphosphate kinase: ak9.
3. UTP => CTP. ATP + UTP + Ammonia <=> ADP + Orthophosphate + CTP (R00571, EC 6.3.4.2). Catalysed by CTP synthase: 134006810, ctps1b (134023470). Alternatively: ATP + UTP + L-Glutamine + H2O <=> ADP + Orthophosphate + CTP + L-Glutamate (R00573, EC 6.3.4.2). Catalysed by CTP synthase: 134006810, ctps1b.
4. CTP <=> CDP. ATP + CDP <=> ADP + CTP (R00570, EC 2.7.4.6). Catalysed by nucleoside-diphosphate kinase: nme7, 134015446, 134016781, nme6, nme4, nme3; adenylate/nucleoside-diphosphate kinase: ak9.

## Reaction sequence 6
1. Tetrahydrofolate => 5,10-Methylenetetrahydrofolate. 5,10-Methylenetetrahydrofolate + Glycine + H2O <=> Tetrahydrofolate + L-Serine (R00945, EC 2.1.2.1). Catalysed by glycine hydroxymethyltransferase: shmt2 (134028669), shmt1 (134039594).
2. 5,10-Methylenetetrahydrofolate <=> 5,10-Methenyltetrahydrofolate. 5,10-Methylenetetrahydrofolate + NADP+ <=> 5,10-Methenyltetrahydrofolate + NADPH (R01220, EC 1.5.1.5). Catalysed by methylenetetrahydrofolate dehydrogenase (NADP+) / methenyltetrahydrofolate cyclohydrolase / formyltetrahydrofolate synthetase: mthfd1a (134024841), mthfd1b (134026898). Alternatively: 5,10-Methylenetetrahydrofolate + NAD+ <=> 5,10-Methenyltetrahydrofolate + NADH (R01218, EC 1.5.1.15). Catalysed by methylenetetrahydrofolate dehydrogenase(NAD+) / 5,10-methenyltetrahydrofolate cyclohydrolase: 134012001, mthfd2 (134012176).
3. 5,10-Methenyltetrahydrofolate <=> 10-Formyltetrahydrofolate. 5,10-Methenyltetrahydrofolate + H2O <=> 10-Formyltetrahydrofolate + H+ (R01655, EC 3.5.4.9). Catalysed by methylenetetrahydrofolate dehydrogenase (NADP+) / methenyltetrahydrofolate cyclohydrolase / formyltetrahydrofolate synthetase: mthfd1a, mthfd1b; methylenetetrahydrofolate dehydrogenase(NAD+) / 5,10-methenyltetrahydrofolate cyclohydrolase: 134012001, mthfd2.
4. 10-Formyltetrahydrofolate => Tetrahydrofolate. Tetrahydrofolate + Formate + ATP <=> ADP + Orthophosphate + 10-Formyltetrahydrofolate (R00943, EC 6.3.4.3). Catalysed by methylenetetrahydrofolate dehydrogenase (NADP+) / methenyltetrahydrofolate cyclohydrolase / formyltetrahydrofolate synthetase: mthfd1a, mthfd1b; monofunctional C1-tetrahydrofolate synthase, mitochondrial: mthfd1l (134025252).

## Reaction sequence 7
1. Pantothenate => D-4'-Phosphopantothenate. ATP + Pantothenate <=> ADP + D-4'-Phosphopantothenate (R03018, EC 2.7.1.33). Catalysed by type II pantothenate kinase: pank1a (134022542), pank2 (134026395), 134031005.
2. D-4'-Phosphopantothenate => (R)-4'-Phosphopantothenoyl-L-cysteine. ATP + D-4'-Phosphopantothenate + L-Cysteine <=> AMP + Diphosphate + (R)-4'-Phosphopantothenoyl-L-cysteine (R04230, EC 6.3.2.51). Catalysed by phosphopantothenate---cysteine ligase (ATP): ppcs (134019836).
3. (R)-4'-Phosphopantothenoyl-L-cysteine => Pantetheine 4'-phosphate. (R)-4'-Phosphopantothenoyl-L-cysteine <=> Pantetheine 4'-phosphate + CO2 (R03269, EC 4.1.1.36). Catalysed by phosphopantothenoylcysteine decarboxylase: ppcdc (134021491).
4. Pantetheine 4'-phosphate => Dephospho-CoA. ATP + Pantetheine 4'-phosphate <=> Diphosphate + Dephospho-CoA (R03035, EC 2.7.7.3). Catalysed by phosphopantetheine adenylyltransferase / dephospho-CoA kinase: coasy (134031244).
5. Dephospho-CoA => CoA. ATP + Dephospho-CoA <=> ADP + CoA (R00130, EC 2.7.1.24). Catalysed by dephospho-CoA kinase: dcakd (134031458); phosphopantetheine adenylyltransferase / dephospho-CoA kinase: coasy.

## Reaction sequence 8
1. GTP => (8S)-3',8-Cyclo-7,8-dihydroguanosine 5'-triphosphate. GTP + S-Adenosyl-L-methionine + Reduced acceptor <=> (8S)-3',8-Cyclo-7,8-dihydroguanosine 5'-triphosphate + 5'-Deoxyadenosine + L-Methionine + Acceptor (R09394, EC 4.1.99.22). Catalysed by GTP 3',8-cyclase / cyclic pyranopterin monophosphate synthase: mocs1 (134026732).
2. (8S)-3',8-Cyclo-7,8-dihydroguanosine 5'-triphosphate => Precursor Z. (8S)-3',8-Cyclo-7,8-dihydroguanosine 5'-triphosphate + H2O <=> Precursor Z + Diphosphate (R11372, EC 4.6.1.17). Catalysed by GTP 3',8-cyclase / cyclic pyranopterin monophosphate synthase: mocs1.
3. Precursor Z => Molybdopterin. Precursor Z + 2 Thiocarboxy-[sulfur-carrier protein] <=> Molybdopterin + 2 Sulfur-carrier protein (R09395, EC 2.8.1.12). Catalysed by molybdopterin synthase catalytic subunit: 134033509.
4. Molybdopterin => Adenylated molybdopterin. ATP + Molybdopterin <=> Diphosphate + Adenylated molybdopterin (R09726, EC 2.7.7.75). Catalysed by gephyrin: gphnb (134025399), gphna (134026716).
5. Adenylated molybdopterin => Molybdoenzyme molybdenum cofactor. Adenylated molybdopterin + Molybdate <=> Molybdoenzyme molybdenum cofactor + AMP + H2O (R09735, EC 2.10.1.1). Catalysed by gephyrin: gphnb, gphna.

## Reaction sequence 9
1. Octanoyl-[acp] => [Glycine cleavage system H]-N6-octanoyl-L-lysine. Octanoyl-[acp] + Glycine cleavage system H <=> [Glycine cleavage system H]-N6-octanoyl-L-lysine + Acyl-carrier protein (R12428, EC 2.3.1.181). Catalysed by lipoyl(octanoyl) transferase 2: lipt2 (134028924).
2. [Glycine cleavage system H]-N6-octanoyl-L-lysine => Dihydrolipoylprotein. [Glycine cleavage system H]-N6-octanoyl-L-lysine + [Fe-S] cluster scaffold protein carrying a [4Fe-4S]2+ cluster + 2 S-Adenosyl-L-methionine + 2 Reduced [2Fe-2S] ferredoxin + 8 H+ <=> Dihydrolipoylprotein + [Fe-S] cluster scaffold protein + 2 Hydrogen sulfide + 4 Fe2+ + 2 L-Methionine + 2 5'-Deoxyadenosine + 2 Oxidized [2Fe-2S] ferredoxin (R12424, EC 2.8.1.8). Catalysed by lipoyl synthase: lias (134034282).
3. Dihydrolipoylprotein => Enzyme N6-(dihydrolipoyl)lysine. Dihydrolipoylprotein + Lipoyl-carrier protein E2 <=> Glycine cleavage system H + Enzyme N6-(dihydrolipoyl)lysine (R12432, EC 2.3.1.204). Catalysed by lipoyltransferase 1: lipt1 (134007523).

## Reaction sequence 10
1. L-Glutamate => gamma-L-Glutamyl-L-cysteine. ATP + L-Glutamate + L-Cysteine <=> ADP + Orthophosphate + gamma-L-Glutamyl-L-cysteine (R00894, EC 6.3.2.2). Catalysed by glutamate---cysteine ligase catalytic subunit: gclc (134022060); glutamate---cysteine ligase regulatory subunit: gclm (134010977).
2. gamma-L-Glutamyl-L-cysteine => Glutathione. ATP + gamma-L-Glutamyl-L-cysteine + Glycine <=> ADP + Orthophosphate + Glutathione (R00497, EC 6.3.2.3). Catalysed by glutathione synthase: gss (134019446).

## Reaction sequence 11 (genes listed for only part of it)
1. D-Glucose 1-phosphate => UDP-glucose. UTP + D-Glucose 1-phosphate <=> Diphosphate + UDP-glucose (R00289, EC 2.7.7.9). Catalysed by UTP--glucose-1-phosphate uridylyltransferase: 134008434, ugp2b (134022158).
2. UDP-glucose => UDP-glucuronate. UDP-glucose + H2O + 2 NAD+ <=> UDP-glucuronate + 2 NADH + 2 H+ (R00286, EC 1.1.1.22). Catalysed by UDPglucose 6-dehydrogenase: 134013638, ugdh (134034281).
3. UDP-glucuronate => beta-D-Glucuronoside. UDP-glucuronate + ROH <=> UDP + beta-D-Glucuronoside (R01383, EC 2.4.1.17). Catalysed by glucuronosyltransferase: 134016462, 134016463, 134016466, 134021530, 134028548, 134031083.
4. beta-D-Glucuronoside => D-Glucuronate. H2O + beta-D-Glucuronoside <=> D-Glucuronate + Alcohol (R01478, EC 3.2.1.31). Catalysed by beta-glucuronidase: gusb (134040130).
5. D-Glucuronate => L-Gulonate. L-Gulonate + NADP+ <=> D-Glucuronate + NADPH + H+ (R01481, EC 1.1.1.2). Catalysed by alcohol dehydrogenase (NADP+): akr1a1a (134011897), akr1a1b (134012842).
6. L-Gulonate => L-Gulono-1,4-lactone. L-Gulono-1,4-lactone + H2O <=> L-Gulonate (R02933, EC 3.1.1.17). Catalysed by gluconolactonase: rgn (134007955).
7. L-Gulono-1,4-lactone => Ascorbate. Reaction R03184 then R00647 or R10053. No gene is listed for this step.

## Reaction sequence 12
1. L-Glutamine => Carbamoyl phosphate. 2 ATP + L-Glutamine + HCO3- + H2O <=> 2 ADP + Orthophosphate + L-Glutamate + Carbamoyl phosphate (R00575, EC 6.3.5.5). Catalysed by carbamoyl-phosphate synthase / aspartate carbamoyltransferase / dihydroorotase: cad (134024605).
2. Carbamoyl phosphate => N-Carbamoyl-L-aspartate. Carbamoyl phosphate + L-Aspartate <=> Orthophosphate + N-Carbamoyl-L-aspartate (R01397, EC 2.1.3.2). Catalysed by carbamoyl-phosphate synthase / aspartate carbamoyltransferase / dihydroorotase: cad.
3. N-Carbamoyl-L-aspartate => (S)-Dihydroorotate. (S)-Dihydroorotate + H2O <=> N-Carbamoyl-L-aspartate (R01993, EC 3.5.2.3). Catalysed by carbamoyl-phosphate synthase / aspartate carbamoyltransferase / dihydroorotase: cad.
4. (S)-Dihydroorotate => Orotate. (S)-Dihydroorotate + Quinone <=> Orotate + Hydroquinone (R01868, EC 1.3.5.2). Catalysed by dihydroorotate dehydrogenase: dhodh (134028193).
5. Orotate + 5-Phospho-alpha-D-ribose 1-diphosphate => Orotidine 5'-phosphate. Orotidine 5'-phosphate + Diphosphate <=> Orotate + 5-Phospho-alpha-D-ribose 1-diphosphate (R01870, EC 2.4.2.10). Catalysed by uridine monophosphate synthetase: umps (134017317).
6. Orotidine 5'-phosphate => UMP. Orotidine 5'-phosphate <=> UMP + CO2 (R00965, EC 4.1.1.23). Catalysed by uridine monophosphate synthetase: umps.

## Reaction sequence 13 (genes listed for only part of it)
1. L-Glutamyl-tRNA(Glu) => (S)-4-Amino-5-oxopentanoate. Reaction R04109. No gene is listed for this step.
2. (S)-4-Amino-5-oxopentanoate => 5-Aminolevulinate. Reaction R02272. No gene is listed for this step.
3. 5-Aminolevulinate => Porphobilinogen. Reaction R00036 (alad), as in step 2 of reaction sequence 3.
4. Porphobilinogen => Hydroxymethylbilane. Reaction R00084 (hmbsb, hmbsa), as in step 3 of reaction sequence 3.
5. Hydroxymethylbilane => Uroporphyrinogen III. Reaction R03165 (uros), as in step 4 of reaction sequence 3.
6. Uroporphyrinogen III => Coproporphyrinogen III. Reaction R03197 (urod), as in step 5 of reaction sequence 3.
7. Coproporphyrinogen III => Coproporphyrin III. Coproporphyrinogen III + 3 Oxygen <=> Coproporphyrin III + 3 Hydrogen peroxide (R04178, EC 1.3.3.15). Catalysed by protoporphyrinogen/coproporphyrinogen III oxidase: ppox.
8. Coproporphyrin III => Fe-coproporphyrin III. Fe-coproporphyrin III + 2 H+ <=> Coproporphyrin III + Fe2+ (R11329, EC 4.99.1.9). Catalysed by protoporphyrin/coproporphyrin ferrochelatase: fech.
9. Fe-coproporphyrin III => Heme. Reaction R11522. No gene is listed for this step.

## Reaction sequence 14 (genes listed for only part of it)
1. L-Aspartate => Iminoaspartate. L-Aspartate + NAD+ <=> Iminoaspartate + NADH + H+ (R07410, EC 1.4.1.21). Catalysed by aspartate dehydrogenase: aspdh (134038887). Alternatively: L-Aspartate + NADP+ <=> Iminoaspartate + NADPH + H+ (R07407, EC 1.4.1.21). Catalysed by aspartate dehydrogenase: aspdh.
2. Iminoaspartate => Quinolinate. Reaction R04292. No gene is listed for this step.
3. Quinolinate => Nicotinate D-ribonucleotide. Reaction R03348 (134008673), as in step 7 of reaction sequence 1.
4. Nicotinate D-ribonucleotide => Deamino-NAD+. Reaction R03005 (nmnat1, nmnat2, nmnat3), as in step 8 of reaction sequence 1.
5. Deamino-NAD+ => NAD+. Reaction R00257 (nadsyn1), as in step 9 of reaction sequence 1.

## Reaction sequence 15
1. Octanoyl-[acp] => [Lipoyl-carrier protein E2]-N6-octanoyl-L-lysine. Octanoyl-[acp] + Lipoyl-carrier protein E2 <=> [Lipoyl-carrier protein E2]-N6-octanoyl-L-lysine + Acyl-carrier protein (R12427, EC 2.3.1.181). Catalysed by lipoyltransferase 1: lipt1.
2. [Lipoyl-carrier protein E2]-N6-octanoyl-L-lysine => Enzyme N6-(dihydrolipoyl)lysine. [Lipoyl-carrier protein E2]-N6-octanoyl-L-lysine + [Fe-S] cluster scaffold protein carrying a [4Fe-4S]2+ cluster + 2 S-Adenosyl-L-methionine + 2 Reduced [2Fe-2S] ferredoxin + 8 H+ <=> Enzyme N6-(dihydrolipoyl)lysine + [Fe-S] cluster scaffold protein + 2 Hydrogen sulfide + 4 Fe2+ + 2 L-Methionine + 2 5'-Deoxyadenosine + 2 Oxidized [2Fe-2S] ferredoxin (R12423, EC 2.8.1.8). Catalysed by lipoyl synthase: lias.
3. From the substrate of step 1: Octanoyl-[acp] => [Glycine cleavage system H]-N6-octanoyl-L-lysine. Reaction R12428 (lipt2), as in step 1 of reaction sequence 9.
4. [Glycine cleavage system H]-N6-octanoyl-L-lysine => Dihydrolipoylprotein. Reaction R12424 (lias), as in step 2 of reaction sequence 9.

## Further reactions
- L-Glutamate => L-Glutamyl-tRNA(Glu). tRNA(Glu) + L-Glutamate + ATP <=> L-Glutamyl-tRNA(Glu) + Diphosphate + AMP (R05578, EC 6.1.1.17). Catalysed by glutamyl-tRNA synthetase: ears2 (134008467); bifunctional glutamyl/prolyl-tRNA synthetase: eprs1 (134007934).
- Malonyl-[acp] methyl ester => 3-Ketoglutaryl-[acp] methyl ester. Malonyl-[acp] methyl ester + Malonyl-[acyl-carrier protein] <=> 3-Ketoglutaryl-[acp] methyl ester + CO2 + Acyl-carrier protein (R10115, EC 2.3.1.179). Catalysed by 3-oxoacyl-[acyl-carrier-protein] synthase II: oxsm (134006791).
- Glutaryl-[acp] methyl ester => 3-Ketopimeloyl-[acp] methyl ester. Glutaryl-[acp] methyl ester + Malonyl-[acyl-carrier protein] <=> 3-Ketopimeloyl-[acp] methyl ester + CO2 + Acyl-carrier protein (R10119, EC 2.3.1.179). Catalysed by 3-oxoacyl-[acyl-carrier-protein] synthase II: oxsm.
- Riboflavin => FMN. ATP + Riboflavin <=> ADP + FMN (R00549, EC 2.7.1.26). Catalysed by riboflavin kinase: rfk (134015166).
- FMN => FAD. ATP + FMN <=> Diphosphate + FAD (R00161, EC 2.7.7.2). Catalysed by FAD synthetase: flad1 (134016630).
- Cob(II)yrinate a,c diamide => Adenosyl cobyrinate a,c diamide. 2 ATP + 2 Cob(II)yrinate a,c diamide + [Reduced NADPH---hemoprotein reductase] <=> 2 Triphosphate + 2 Adenosyl cobyrinate a,c diamide + [Oxidized NADPH---hemoprotein reductase] (R12184, EC 2.5.1.17). Catalysed by cob(I)alamin adenosyltransferase: mmab (134015305).
- D-Fructose 6-phosphate => D-Mannose 6-phosphate. D-Mannose 6-phosphate <=> D-Fructose 6-phosphate (R00772, EC 5.3.1.8). Catalysed by mannose-6-phosphate isomerase: mpi (134020705).
- D-Mannose 6-phosphate <=> D-Mannose 1-phosphate (R01818, EC 5.4.2.8). Catalysed by phosphomannomutase: pmm2 (134034000), pmm1 (134035105).
- D-Mannose 1-phosphate => GDP-mannose. GTP + D-Mannose 1-phosphate <=> Diphosphate + GDP-mannose (R00885, EC 2.7.7.13). Catalysed by mannose-1-phosphate guanylyltransferase: gmppaa (134017577), gmppb (134027833).
- Dihydropteroate => Dihydrofolate. ATP + Dihydropteroate + L-Glutamate <=> ADP + Orthophosphate + Dihydrofolate (R02237, EC 6.3.2.17). Catalysed by folylpolyglutamate synthase: 134015416, fpgs (134033314).
- Dihydrofolate <=> Tetrahydrofolate. Tetrahydrofolate + NAD+ <=> Dihydrofolate + NADH + H+ (R00936, EC 1.5.1.3). Catalysed by dihydrofolate reductase: dhfr (134015247), zgc:153031 (134020763).
- Dihydrofolate <=> Tetrahydrofolate. Tetrahydrofolate + NADP+ <=> Dihydrofolate + NADPH + H+ (R00939, EC 1.5.1.3). Catalysed by dihydrofolate reductase: dhfr, zgc:153031.
- 2-Oxo-3-hydroxy-4-phosphobutanoate <=> O-Phospho-4-hydroxy-L-threonine. O-Phospho-4-hydroxy-L-threonine + 2-Oxoglutarate <=> 2-Oxo-3-hydroxy-4-phosphobutanoate + L-Glutamate (R05085, EC 2.6.1.52). Catalysed by phosphoserine aminotransferase: psat1 (134012170).
- Pyridoxine phosphate => Pyridoxal phosphate. Pyridoxine phosphate + Oxygen <=> Hydrogen peroxide + Pyridoxal phosphate (R00278, EC 1.4.3.5). Catalysed by pyridoxamine 5'-phosphate oxidase: pnpo (134031951).
- Thiamin monophosphate => Thiamine. Thiamin monophosphate + H2O <=> Thiamine + Orthophosphate (R02135, EC 3.1.3.1). Catalysed by alkaline phosphatase: alpi.2 (134011109), alpi.1 (134011217), alpl (134021164), alp3 (134028675).
- Thiamine => Thiamin diphosphate. ATP + Thiamine <=> AMP + Thiamin diphosphate (R00619, EC 2.7.6.2). Catalysed by thiamine pyrophosphokinase: tpk1 (134034635).
- L-Valine <=> 3-Methyl-2-oxobutanoic acid. L-Valine + 2-Oxoglutarate <=> 3-Methyl-2-oxobutanoic acid + L-Glutamate (R01214, EC 2.6.1.42). Catalysed by branched-chain amino acid aminotransferase: bcat2 (134036297), bcat1 (134037884).
- 3-Aminopropanal => beta-Alanine. 3-Aminopropanal + NAD+ + H2O <=> beta-Alanine + NADH + H+ (R00904, EC 1.2.1.3). Catalysed by aldehyde dehydrogenase (NAD+): aldh16a1 (134009054), 134023437, 134029259, 134029494, aldh3a2b (134039728).
- 7,8-Dihydroneopterin 3'-triphosphate => 7,8-Dihydroneopterin. 7,8-Dihydroneopterin 3'-triphosphate + 3 H2O <=> 7,8-Dihydroneopterin + 3 Orthophosphate (R04620, EC 3.1.3.1). Catalysed by alkaline phosphatase: alpi.2, alpi.1, alpl, alp3.
- Phylloquinol => Vitamin K1 epoxide. Gla protein + Vitamin K1 epoxide + H2O <=> Gla protein precursor + Phylloquinol + CO2 + Oxygen (R05144, EC 4.1.1.90). Catalysed by vitamin K-dependent gamma-carboxylase: ggcx (134034110).
- Vitamin K1 epoxide => Phylloquinone. Phylloquinone + Oxidized dithiothreitol + H2O <=> Vitamin K1 epoxide + Dithiothreitol (R03511, EC 1.17.4.4). Catalysed by vitamin-K-epoxide reductase (warfarin-sensitive): vkorc1 (134030881), vkorc1l1 (134040131).
- Heme => Heme O. Heme + H2O + trans,trans-Farnesyl diphosphate <=> Heme O + Diphosphate (R07411, EC 2.5.1.141). Catalysed by heme o synthase: cox10 (134031622).
- Heme O => Heme A. Heme O + H2O + 2 Acceptor <=> Heme A + 2 Reduced acceptor (R07412, EC 1.17.99.9). Catalysed by heme a synthase: cox15 (134021984).
- GTP => 7,8-Dihydroneopterin 3'-triphosphate. GTP + H2O <=> 7,8-Dihydroneopterin 3'-triphosphate + Formate (R00424, EC 3.5.4.16). Catalysed by GTP cyclohydrolase IA: gch1 (134007383), 134022383, gch2 (134031329).
- 7,8-Dihydroneopterin 3'-triphosphate => 6-Pyruvoyltetrahydropterin. 7,8-Dihydroneopterin 3'-triphosphate <=> 6-Pyruvoyltetrahydropterin + Triphosphate (R04286, EC 4.2.3.12). Catalysed by 6-pyruvoyltetrahydropterin/6-carboxytetrahydropterin synthase: pts (134031198).
- 6-Pyruvoyltetrahydropterin => Tetrahydrobiopterin. Tetrahydrobiopterin + 2 NADP+ <=> 6-Pyruvoyltetrahydropterin + 2 NADPH + 2 H+ (R08208, EC 1.1.1.153). Catalysed by sepiapterin reductase: 134034100.
- Menaquinol => 2,3-Epoxymenaquinone. 2,3-Epoxymenaquinone + Gla protein + H2O <=> Menaquinol + Gla protein precursor + CO2 + Oxygen (R09991, EC 4.1.1.90). Catalysed by vitamin K-dependent gamma-carboxylase: ggcx.
- 2,3-Epoxymenaquinone => Menaquinone. 2,3-Epoxymenaquinone + Dithiothreitol <=> Menaquinone + Oxidized dithiothreitol + H2O (R09992, EC 1.17.4.4). Catalysed by vitamin-K-epoxide reductase (warfarin-sensitive): vkorc1, vkorc1l1.
- NAD+ => NADP+. ATP + NAD+ <=> ADP + NADP+ (R00104, EC 2.7.1.23). Catalysed by NAD+ kinase: nadka (134019151), nadk2 (134033516), nadkb (134035919).
- Dihydrofolate <=> Folate. Dihydrofolate + NAD+ <=> Folate + NADH + H+ (R02235, EC 1.5.1.3). Catalysed by dihydrofolate reductase: dhfr, zgc:153031.
- Folate => Tetrahydrofolate. Tetrahydrofolate + 2 NAD+ <=> Folate + 2 NADH + 2 H+ (R00937, EC 1.5.1.3). Catalysed by dihydrofolate reductase: dhfr, zgc:153031.
- Tetrahydrofolate <=> THF-L-glutamate. ATP + Tetrahydrofolate + L-Glutamate <=> ADP + Orthophosphate + THF-L-glutamate (R00942, EC 6.3.2.17). Catalysed by folylpolyglutamate synthase: 134015416, fpgs.
- Folate => Tetrahydrofolate. Tetrahydrofolate + 2 NADP+ <=> Folate + 2 NADPH + 2 H+ (R00940, EC 1.5.1.3). Catalysed by dihydrofolate reductase: dhfr, zgc:153031.
- Dihydrofolate <=> Folate. Dihydrofolate + NADP+ <=> Folate + NADPH + H+ (R02236, EC 1.5.1.3). Catalysed by dihydrofolate reductase: dhfr, zgc:153031.
- Enzyme N6-(dihydrolipoyl)lysine <=> Enzyme N6-(lipoyl)lysine. Enzyme N6-(dihydrolipoyl)lysine + NAD+ <=> Enzyme N6-(lipoyl)lysine + NADH + H+ (R07618, EC 1.8.1.4). Catalysed by dihydrolipoyl dehydrogenase: dldh (134021269).
- beta-Carotene => Retinal. beta-Carotene + Oxygen <=> 2 Retinal (R00032, EC 1.13.11.63). Catalysed by beta-carotene 15,15'-dioxygenase: bco1l (134028441), bco1 (134028445).
- Pyridoxal <=> Pyridoxal phosphate. Pyridoxal phosphate + H2O <=> Pyridoxal + Orthophosphate (R00173, EC 3.1.3.74). Catalysed by pyridoxal phosphatase: 134014931, pdxp (134033758); pyridoxal phosphate phosphatase PHOSPHO2: phospho2 (134007363).
- Pyridoxal <=> Pyridoxal phosphate. ATP + Pyridoxal <=> ADP + Pyridoxal phosphate (R00174, EC 2.7.1.35). Catalysed by pyridoxine kinase: pdxkb (134007379), 134017547.
- L-Methionine => S-Adenosyl-L-methionine. Orthophosphate + Diphosphate + S-Adenosyl-L-methionine <=> ATP + L-Methionine + H2O (R00177, EC 2.5.1.6). Catalysed by S-adenosylmethionine synthetase: mat2ab (134012167), mat2b (134013942), mat1a (134022099), 134031414, mat2al (134038899).
- Nicotinate => Nicotinate D-ribonucleotide. Nicotinate D-ribonucleotide + Diphosphate + ADP + Orthophosphate <=> Nicotinate + 5-Phospho-alpha-D-ribose 1-diphosphate + ATP + H2O + H+ (R01724, EC 6.3.4.21). Catalysed by nicotinate phosphoribosyltransferase: naprt (134016241).
- Cob(I)alamin => Cobamide coenzyme. ATP + Cob(I)alamin <=> Triphosphate + Cobamide coenzyme (R01492, EC 2.5.1.17). Catalysed by cob(I)alamin adenosyltransferase: mmab.
- Pyridoxine <=> Pyridoxine phosphate. ATP + Pyridoxine <=> ADP + Pyridoxine phosphate (R01909, EC 2.7.1.35). Catalysed by pyridoxine kinase: pdxkb, 134017547.
- Pyridoxine <=> Pyridoxine phosphate. Pyridoxine + Orthophosphate <=> Pyridoxine phosphate + H2O (R01911, EC 3.1.3.74). Catalysed by pyridoxal phosphatase: 134014931, pdxp; pyridoxal phosphate phosphatase PHOSPHO2: phospho2.
- Retinol <=> Retinal. Retinol + NAD+ <=> Retinal + NADH + H+ (R02124, EC 1.1.1.105). Catalysed by all-trans-retinol dehydrogenase (NAD+): 134015956, sdr16c5b (134034757).
- L-Cysteine => [Enzyme]-S-sulfanylcysteine. [Enzyme]-cysteine + L-Cysteine <=> [Enzyme]-S-sulfanylcysteine + L-Alanine (R07460, EC 2.8.1.7). Catalysed by cysteine desulfurase: nfs1 (134027750).
- Retinol <=> Retinal. Retinol + NADP+ <=> Retinal + NADPH + H+ (R08379, EC 1.1.1.300). Catalysed by short-chain dehydrogenase/reductase 3: dhrs3a (134019092), dhrs3b (134021137); retinol dehydrogenase 12: 134021124, crdhl (134023058), rdh12 (134026697), si:ch211-107o10.3 (134027752), zgc:112332 (134034886), rdh12l (134035117), si:dkey-73n8.3 (134035377), 134036791, crdh (134040854); retinol dehydrogenase 13: 134030917.
- 7,8-Dihydrobiopterin => Tetrahydrobiopterin. Tetrahydrobiopterin + NADP+ <=> 7,8-Dihydrobiopterin + NADPH + H+ (R11765, EC 1.5.1.3). Catalysed by dihydrofolate reductase: dhfr, zgc:153031.
- THF-polyglutamate <=> THF-polyglutamate. ATP + THF-polyglutamate(n) + L-Glutamate <=> ADP + Orthophosphate + THF-polyglutamate(n+1) (R04241, EC 6.3.2.17). Catalysed by folylpolyglutamate synthase: 134015416, fpgs.

Name of this pathway: Biosynthesis of cofactors - Osmerus eperlanus (European smelt)
KEGG pathway oep01240
Class: Pathway map

## Modules complete in this genome
- Ubiquinone biosynthesis, eukaryotes, 4-hydroxybenzoate + polyprenyl-PP => ubiquinone (M00128)
- Adenine ribonucleotide biosynthesis, IMP => ADP,ATP (M00049)
- Pyrimidine ribonucleotide biosynthesis, UMP => UDP/UTP,CDP/CTP (M00052)
- C1-unit interconversion, eukaryotes (M00141)
- Glutathione biosynthesis, glutamate => glutathione (M00118)
- Coenzyme A biosynthesis, pantothenate => CoA (M00120)
- Heme biosynthesis, animals and fungi, glycine => heme (M00868)
- Tetrahydrobiopterin biosynthesis, GTP => BH4 (M00842)
- Lipoic acid biosynthesis, eukaryotes, octanoyl-ACP => dihydrolipoyl-H (M00882)
- Lipoic acid biosynthesis, animals and bacteria, octanoyl-ACP => dihydrolipoyl-H => dihydrolipoyl-E2 (M00883)
- Molybdenum cofactor biosynthesis, GTP => molybdenum cofactor (M00880)
- NAD biosynthesis, tryptophan => quinolinate => NAD (M00912)
